Cardiolipin Biosynthesis CL(20:5(5Z,8Z,11Z,14Z,17Z)/20:5(5Z,8Z,11Z,14Z,17Z)/18:4(6Z,9Z,12Z,15Z)/22:6(4Z,7Z,10Z,13Z,16Z,19Z)) (SMP0252164)

Organism: Homo sapiens
Category: Metabolite Pathway / Metabolic

Description:
Cardiolipin (CL) is an important component of the inner mitochondrial membrane where it constitutes about 20% of the total lipid composition. It is essential for the optimal function of numerous enzymes that are involved in mitochondrial energy metabolism (Wikipedia). Cardiolipin biosynthesis occurs mainly in the mitochondria, but there also exists an alternative synthesis route for CDP-diacylglycerol that takes place in the endoplasmic reticulum. This second route may supplement this pathway. All membrane-localized enzymes are coloured dark green in the image. First, dihydroxyacetone phosphate (or glycerone phosphate) from glycolysis is used by the cytosolic enzyme glycerol-3-phosphate dehydrogenase [NAD(+)] to synthesize sn-glycerol 3-phosphate. Second, the mitochondrial outer membrane enzyme glycerol-3-phosphate acyltransferase esterifies an acyl-group to the sn-1 position of sn-glycerol 3-phosphate to form 1-acyl-sn-glycerol 3-phosphate (lysophosphatidic acid or LPA). Third, the enzyme 1-acyl-sn-glycerol-3-phosphate acyltransferase converts LPA into phosphatidic acid (PA or 1,2-diacyl-sn-glycerol 3-phosphate) by esterifying an acyl-group to the sn-2 position of the glycerol backbone. PA is then transferred to the inner mitochondrial membrane to continue cardiolipin synthesis. Fourth, magnesium-dependent phosphatidate cytidylyltransferase catalyzes the conversion of PA into CDP-diacylglycerol. Fifth, CDP-diacylglycerol--glycerol-3-phosphate 3-phosphatidyltransferase synthesizes phosphatidylglycerophosphate (PGP). Sixth, phosphatidylglycerophosphatase and protein-tyrosine phosphatase dephosphorylates PGP to form phosphatidylglycerol (PG). Last, cardiolipin synthase catalyzes the synthesis of cardiolipin by transferring a phosphatidyl group from a second CDP-diacylglycerol to PG. It requires a divalent metal cation cofactor.

Reactions among these elements:
1. Dihydroxyacetone phosphate + NADH => Glycerol 3-phosphate + NAD; enzyme: Glycerol-3-phosphate dehydrogenase [NAD(+)], cytoplasmic (GPD1)
2. CDP-DG(20:5(5Z,8Z,11Z,14Z,17Z)/20:5(5Z,8Z,11Z,14Z,17Z)) + Glycerol 3-phosphate => PGP(20:5(5Z,8Z,11Z,14Z,17Z)/20:5(5Z,8Z,11Z,14Z,17Z)) + Cytidine monophosphate; enzyme: CDP-diacylglycerol--glycerol-3-phosphate 3-phosphatidyltransferase, mitochondrial
3. Eicosapentaenoyl-CoA + Glycerol 3-phosphate => Coenzyme A + LysoPA(20:5(5Z,8Z,11Z,14Z,17Z)/0:0); enzyme: Glycerol-3-phosphate acyltransferase (GPAM)
4. LysoPA(20:5(5Z,8Z,11Z,14Z,17Z)/0:0) + Eicosapentaenoyl-CoA => Coenzyme A + PA(20:5(5Z,8Z,11Z,14Z,17Z)/20:5(5Z,8Z,11Z,14Z,17Z)); enzyme: 1-Acyl-sn-glycerol-3-phosphate acyltransferase epsilon

Proteins:
Glycerol-3-phosphate dehydrogenase [NAD(+)], cytoplasmic (GPD1, P21695); 1-Acyl-sn-glycerol-3-phosphate acyltransferase epsilon (AGPAT5, Q9NUQ2); Phosphatidate cytidylyltransferase 2 (CDS2, O95674); CDP-diacylglycerol--glycerol-3-phosphate 3-phosphatidyltransferase, mitochondrial (PGS1, Q32NB8); Phosphatidylglycerophosphatase and protein-tyrosine phosphatase 1 (PTPMT1, Q8WUK0); Cardiolipin synthase (CRLS1, Q9UJA2); Glycerol-3-phosphate acyltransferase

Genes in the diagram:
GPAM

Metabolites:
CDP-DG(20:5(5Z,8Z,11Z,14Z,17Z)/20:5(5Z,8Z,11Z,14Z,17Z)); Coenzyme A; Cytidine monophosphate; Cytidine triphosphate; Dihydroxyacetone phosphate; Eicosapentaenoyl-CoA; Glycerol 3-phosphate; Hydrogen Ion; LysoPA(20:5(5Z,8Z,11Z,14Z,17Z)/0:0); NAD; NADH; PA(20:5(5Z,8Z,11Z,14Z,17Z)/20:5(5Z,8Z,11Z,14Z,17Z)); PG(16:0/16:0); PGP(20:5(5Z,8Z,11Z,14Z,17Z)/20:5(5Z,8Z,11Z,14Z,17Z)); Phosphate; Pyrophosphate; Water

References:
PMID 16678169, PMID 21173190, PMID 22409430, PMID 18238778, PMID 16460752, PMID 24549054, PMID 7772607, PMID 14702039, PMID 17974005